One subsystem of AGORA 1.03 Cronobacter sakazakii ATCC BAA-894, a genome-scale metabolic model of Cronobacter sakazakii ATCC BAA-894: 27 reactions and 29 genes.

reaction | equation | compartment | EC | gene rule | PMID
Deoxyribokinase | ATP + 2-deoxy-D-ribose => 2-deoxy-D-ribose 5-phosphate(2-) + ADP + H+ | cytosol | 2.7.1.15 | g.683.peg.2790 | -
2-Deoxy-D-ribose-5-phosphate acetaldehyde-lyase | 2-deoxy-D-ribose 5-phosphate(2-) <=> acetaldehyde + Glyceraldehyde 3-phosphate | cytosol | - | g.683.peg.2088 | -
Transaldolase | Glyceraldehyde 3-phosphate + Sedoheptulose 7-phosphate <=> D-Erythrose 4-phosphate + D-Fructose 6-phosphate | cytosol | 2.2.1.2 | 290339.8.peg.1413 or 290339.8.peg.2955 or 290339.8.peg.699 | -
Sedoheptulose 1,7-bisphosphate D-glyceraldehyde-3-phosphate-lyase | Sedoheptulose 1,7-bisphosphate <=> Dihydroxyacetone phosphate + D-Erythrose 4-phosphate | cytosol | 4.1.2, 4.1.2.13 | g.683.peg.3627 or g.683.peg.605 | -
Transketolase | D-Erythrose 4-phosphate + D-xylulose 5-phosphate(2-) <=> D-Fructose 6-phosphate + Glyceraldehyde 3-phosphate | cytosol | 2.2.1.1 | 290339.8.peg.369 or 290339.8.peg.698 | -
Transketolase | alpha-D-Ribose 5-phosphate + D-xylulose 5-phosphate(2-) <=> Glyceraldehyde 3-phosphate + Sedoheptulose 7-phosphate | cytosol | 2.2.1.1 | 290339.8.peg.369 or 290339.8.peg.698 | -
ATPSedoheptulose 7-phosphate 1-phosphotransferase | ATP + Sedoheptulose 7-phosphate => ADP + H+ + Sedoheptulose 1,7-bisphosphate | cytosol | 2.7.1, 2.7.1.11 | g.683.peg.2273 | -
2-Deoxy-D-Ribose 1-Phosphate 1, 5-Phosphomutase Ec:5.4.2.7 | 2-Deoxy-D-ribose 1-phosphate <=> 2-deoxy-D-ribose 5-phosphate(2-) | cytosol | - | g.683.peg.2651 or g.683.peg.307 | -
beta-D-Glucose-6-phosphateNADP+ 1-oxoreductase | beta-D-glucose 6-phosphate + NADP+ <=> 6-phospho-D-glucono-1,5-lactone + H+ + NADPH | cytosol | 1.1.1.363, 1.1.1.49 | 290339.8.peg.1233 | -
Glucose 6-Phosphate Dehydrogenase | D-Glucose 6-phosphate + NADP+ <=> 6-phospho-D-glucono-1,5-lactone + H+ + NADPH | cytosol | 1.1.1.363, 1.1.1.49 | 290339.8.peg.1233 | -
6-Phosphogluconolactonase | 6-phospho-D-glucono-1,5-lactone + H2O => 6-Phospho-D-gluconate + H+ | cytosol | 3.1.1.31 | 290339.8.peg.2298 | -
6-phosphogluconate dehydratase | 6-Phospho-D-gluconate => 2-Dehydro-3-deoxy-D-gluconate 6-phosphate + H2O | cytosol | 4.2.1.12 | 290339.8.peg.1234 | -
2-dehydro-3-deoxy-phosphogluconate aldolase | 2-Dehydro-3-deoxy-D-gluconate 6-phosphate => Glyceraldehyde 3-phosphate + pyruvate | cytosol | 4.1.2.14, 4.1.2.55 | - | -
Phosphogluconate Dehydrogenase | 6-Phospho-D-gluconate + NADP+ => CO2 + NADPH + D-ribulose 5-phosphate(2-) | cytosol | 1.1.1.351, 1.1.1.44 | 290339.8.peg.1055 | -
Ribulose 5-Phosphate 3-Epimerase | D-ribulose 5-phosphate(2-) <=> D-xylulose 5-phosphate(2-) | cytosol | 5.1.3.1 | g.683.peg.3159 | -
Ribose-5-Phosphate Isomerase | alpha-D-Ribose 5-phosphate <=> D-ribulose 5-phosphate(2-) | cytosol | 5.3.1.6 | 290339.8.peg.379 | -
phosphogluconate dehydrogenase, NAD-dependent | 6-Phospho-D-gluconate + NAD+ => CO2 + NADH + D-ribulose 5-phosphate(2-) | cytosol | - | g.683.peg.32 | -
Glucose dehydrogenase (ubiquinone-8 as acceptor) | D-glucose [extracellular space] + H2O [extracellular space] + Ubiquinone-8 [cytosol] => D-gluconate [extracellular space] + H+ [extracellular space] + Ubiquinol-8 [cytosol] | several | - | g.683.peg.1883 or g.683.peg.2684 | -
gluconokinase | ATP + D-gluconate => 6-Phospho-D-gluconate + ADP + H+ | cytosol | 2.7.1.12 | g.683.peg.3697 or g.683.peg.3697 | -
beta-D-Glucose:quinone 1-oxoreductase (menaquinone) | beta D-glucose + Menaquinone 8 <=> Gluconolactone + Menaquinol 8 | cytosol | - | 290339.8.peg.2838 | -
beta-D-Glucose:quinone 1-oxoreductase (ubiquinone) | beta D-glucose + Ubiquinone-8 <=> Gluconolactone + Ubiquinol-8 | cytosol | - | 290339.8.peg.2838 | -
Phosphopentomutase | alpha-D-Ribose 1-phosphate <=> alpha-D-Ribose 5-phosphate | cytosol | 5.4.2, 5.4.2.2, 5.4.2.7 | g.683.peg.2651 or g.683.peg.590 or g.683.peg.307 | -
Phosphoribosylpyrophosphate Synthetase | ATP + alpha-D-Ribose 5-phosphate <=> AMP + H+ + 5-Phospho-alpha-D-ribose 1-diphosphate | cytosol | 2.7.6.1 | g.683.peg.3877 or g.683.peg.815 | -
Ribokinase | ATP + D-ribose => ADP + H+ + alpha-D-Ribose 5-phosphate | cytosol | 2.7.1.15 | g.683.peg.2790 | -
D-Ribulokinase | ATP + D-ribulose => ADP + H+ + D-ribulose 5-phosphate(2-) | cytosol | - | g.683.peg.2217 or g.683.peg.775 | -
L-ribulokinase (L-ribulose) | ATP + L-Ribulose => ADP + H+ + L-Ribulose 5-phosphate | cytosol | 2.7.1.16 | g.683.peg.2217 | -
Xylulokinase | ATP + D-xylulose => ADP + H+ + D-xylulose 5-phosphate(2-) | cytosol | 2.7.1.17 | g.683.peg.3022 | -

Subsystem: Pentose phosphate pathway